# Cardiolipin Biosynthesis CL(i-13:0/a-13:0/a-15:0/a-25:0) (SMP0055303, PW056220)

Organism: Homo sapiens
Category: Disease

## Description
Cardiolipin (CL) is an important component of the inner mitochondrial membrane where it constitutes about 20% of the total lipid composition. It is essential for the optimal function of numerous enzymes that are involved in mitochondrial energy metabolism. (Wikipedia) Cardiolipin biosynthesis occurs mainly in the mitochondria, but there also exists an alternative synthesis route for CDP-diacylglycerol that takes place in the endoplasmic reticulum. This second route may supplement this pathway. All membrane-localized enzymes are coloured dark green in the image. First, dihydroxyacetone phosphate (or glycerone phosphate) from glycolysis is used by the cytosolic enzyme glycerol-3-phosphate dehydrogenase [NAD(+)] to synthesize sn-glycerol 3-phosphate. Second, the mitochondrial outer membrane enzyme glycerol-3-phosphate acyltransferase esterifies an acyl-group to the sn-1 position of sn-glycerol 3-phosphate to form 1-acyl-sn-glycerol 3-phosphate (lysophosphatidic acid or LPA). Third, the enzyme 1-acyl-sn-glycerol-3-phosphate acyltransferase converts LPA into phosphatidic acid (PA or 1,2-diacyl-sn-glycerol 3-phosphate) by esterifying an acyl-group to the sn-2 position of the glycerol backbone. PA is then transferred to the inner mitochondrial membrane to continue cardiolipin synthesis. Fourth, magnesium-dependent phosphatidate cytidylyltransferase catalyzes the conversion of PA into CDP-diacylglycerol. Fifth, CDP-diacylglycerol--glycerol-3-phosphate 3-phosphatidyltransferase synthesizes phosphatidylglycerophosphate (PGP). Sixth, phosphatidylglycerophosphatase and protein-tyrosine phosphatase dephosphorylates PGP to form phosphatidylglycerol (PG). Last, cardiolipin synthase catalyzes the synthesis of cardiolipin by transferring a phosphatidyl group from a second CDP-diacylglycerol to PG. It requires a divalent metal cation cofactor. Newly synthesized cardiolipins undergo remodeling, a process carried out by the enzyme tafazzin. A mutated tafazzin gene disrupts this post-synthetic remodeling and causes Barth syndrome (BTHS), an X-linked human disease (PMID: 16973164). BTHS patients seem to lack acyl specificity and consequently, many potential cardiolipin species can exist (PMID: 16226238).

## Proteins
Phosphatidate cytidylyltransferase 2 (CDS2, O95674); Cardiolipin synthase (CRLS1, Q9UJA2); CDP-diacylglycerol--glycerol-3-phosphate 3-phosphatidyltransferase, mitochondrial (PGS1, Q32NB8); Glycerol-3-phosphate acyltransferase 1, mitochondrial (GPAM, Q9HCL2); Glycerol-3-phosphate dehydrogenase [NAD(+)], cytoplasmic (GPD1, P21695); Phosphatidylglycerophosphatase and protein-tyrosine phosphatase 1 (PTPMT1, Q8WUK0); 1-acyl-sn-glycerol-3-phosphate acyltransferase epsilon (AGPAT5, Q9NUQ2)

## Metabolites
Anteisotridecanoyl-CoA; CDP-DG(a-15:0/a-25:0); CDP-DG(i-13:0/a-13:0); CL(i-13:0/a-13:0/a-15:0/a-25:0); Coenzyme A; Cytidine monophosphate; Cytidine triphosphate; Dihydroxyacetone phosphate; Glycerol 3-phosphate; Hydrogen Ion; Isotridecanoyl-CoA; LPA(i-13:0/0:0); NAD; NADH; PA(i-13:0/a-13:0); PG(i-13:0/a-13:0); PGP(i-13:0/a-13:0); Phosphate; Pyrophosphate; Water

## Reactions
1. NADH + Dihydroxyacetone phosphate + Hydrogen Ion => NAD + Glycerol 3-phosphate; catalysed by Glycerol-3-phosphate dehydrogenase [NAD(+)], cytoplasmic (GPD1)
2. Isotridecanoyl-CoA + Glycerol 3-phosphate => Coenzyme A + LPA(i-13:0/0:0); catalysed by Glycerol-3-phosphate acyltransferase 1, mitochondrial (GPAM)
3. Anteisotridecanoyl-CoA + LPA(i-13:0/0:0) => Coenzyme A + PA(i-13:0/a-13:0); catalysed by 1-acyl-sn-glycerol-3-phosphate acyltransferase epsilon (AGPAT5)
4. Cytidine triphosphate + PA(i-13:0/a-13:0) => CDP-DG(i-13:0/a-13:0) + Pyrophosphate; catalysed by Phosphatidate cytidylyltransferase 2 (CDS2); EC 2.7.7.41
5. CDP-DG(i-13:0/a-13:0) + Glycerol 3-phosphate => Cytidine monophosphate + PGP(i-13:0/a-13:0); catalysed by CDP-diacylglycerol--glycerol-3-phosphate 3-phosphatidyltransferase, mitochondrial (PGS1); EC 2.7.8.5
6. PGP(i-13:0/a-13:0) + Water => PG(i-13:0/a-13:0) + Phosphate; catalysed by Phosphatidylglycerophosphatase and protein-tyrosine phosphatase 1 (PTPMT1)
7. CDP-DG(a-15:0/a-25:0) + PG(i-13:0/a-13:0) => Cytidine monophosphate + CL(i-13:0/a-13:0/a-15:0/a-25:0); catalysed by Cardiolipin synthase (CRLS1)

## Linked pathways
Glycolysis via Dihydroxyacetone phosphate

## References
PMID 16678169, PMID 21173190, PMID 22409430, PMID 18238778, PMID 16460752, PMID 24549054, PMID 7772607, PMID 14702039, PMID 17974005